Organism: Homo sapiens
Category: Metabolite Pathway / Metabolic

## Summary
A triglyceride (TG, triacylglycerol, TAG, or triacylglyceride) is an ester derived from glycerol and three fatty acids. Triglycerides are the main constituents of body fat in humans and other animals, as well as vegetable fat. They are also present in the blood to enable the bidirectional transference of adipose fat and blood glucose from the liver, and are a major component of human skin oils. (Wikipedia) De novo biosynthesis of triglycerides is also known as the phosphatidic acid pathway, and it is mainly associated with the liver and adipose tissue. All membrane-localized enzymes are coloured dark green in the image. First, dihydroxyacetone phosphate (or glycerone phosphate) from glycolysis is used by the cytosolic enzyme glycerol-3-phosphate dehydrogenase [NAD(+)] to synthesize sn-glycerol 3-phosphate. Second, the mitochondrial outer membrane enzyme glycerol-3-phosphate acyltransferase esterifies an acyl-group to the sn-1 position of sn-glycerol 3-phosphate to form 1-acyl-sn-glycerol 3-phosphate (lysophosphatidic acid or LPA). The next three steps are localized to the endoplasmic reticulum membrane. The enzyme 1-acyl-sn-glycerol-3-phosphate acyltransferase converts LPA into phosphatidic acid (1,2-diacyl-sn-glycerol 3-phosphate) by esterifying an acyl-group to the sn-2 position of the glycerol backbone. Next, magnesium-dependent phosphatidate phosphatase catalyzes the conversion of phosphatidic acid into diacylglycerol. Last, the enzyme diacylglycerol O-acyltransferase synthesizes triacylglycerol from diacylglycerol and a fatty acyl-CoA.

## Steps
1. NADH + Dihydroxyacetone phosphate + Hydrogen Ion => NAD + Glycerol 3-phosphate; catalyst: Glycerol-3-phosphate dehydrogenase [NAD(+)], cytoplasmic (GPD1)
2. Isoeicosanoyl-CoA + Glycerol 3-phosphate => Coenzyme A + LPA(i-20:0/0:0); catalyst: Glycerol-3-phosphate acyltransferase 1, mitochondrial (GPAM)
3. Eicosanoyl-CoA + LPA(i-20:0/0:0) => Coenzyme A + PA(i-20:0/20:0); catalyst: 1-acyl-sn-glycerol-3-phosphate acyltransferase alpha (AGPAT1)
4. Water + PA(i-20:0/20:0) => Phosphate + DG(i-20:0/20:0/0:0); catalyst: Phosphatidate phosphatase LPIN1 (LPIN1)
5. Anteisoheneicosanoyl-CoA + DG(i-20:0/20:0/0:0) => Coenzyme A + TG(i-20:0/20:0/a-21:0); catalyst: Diacylglycerol O-acyltransferase 1 (DGAT1)

## Linked pathways
Glycolysis via Dihydroxyacetone phosphate

## Proteins
Glycerol-3-phosphate acyltransferase 1, mitochondrial (GPAM, Q9HCL2); Glycerol-3-phosphate dehydrogenase [NAD(+)], cytoplasmic (GPD1, P21695); 1-acyl-sn-glycerol-3-phosphate acyltransferase alpha (AGPAT1, Q99943); Diacylglycerol O-acyltransferase 1 (DGAT1, O75907); Phosphatidate phosphatase LPIN1 (LPIN1, Q14693)

## Metabolites
Anteisoheneicosanoyl-CoA; Coenzyme A; DG(i-20:0/20:0/0:0); Dihydroxyacetone phosphate; Eicosanoyl-CoA; Glycerol 3-phosphate; Hydrogen Ion; Isoeicosanoyl-CoA; LPA(i-20:0/0:0); NAD; NADH; PA(i-20:0/20:0); Phosphate; TG(i-20:0/20:0/a-21:0); Water

## References
PMID 18238778, PMID 21873652, PMID 16214399, PMID 8944226, PMID 24549054, PMID 7772607, PMID 14702039, PMID 17974005

Pathway: De Novo Triacylglycerol Biosynthesis TG(i-20:0/20:0/a-21:0) (SMP0040114, PW041018)